beta-Alanine metabolism in Oryzisolibacter propanilivorax
Subsystem of 1527607.0 (lanl/friendlyNets), a genome-scale metabolic model of Oryzisolibacter propanilivorax. It holds 5 reactions and 9 genes.
The model file names no subsystems; reactions are grouped by the subsystem or pathway that their identifiers have in BiGG, VMH, KEGG or MetaCyc, so a group may be only a fragment of its pathway.

reaction | equation | compartment | EC | gene rule | PMID
rxn00501_c0: 3-Oxopropanoate:NAD+ oxidoreductase (decarboxylating, CoA-acetylating) | 3-Oxopropanoate + NAD + CoA <-> NADH + CO2 + Acetyl-CoA | cytosol | 1.2.1.18, 1.2.1.27 | SDM00496.1 | -
rxn00656_c0: L-Alanine:3-oxopropanoate aminotransferase | L-Alanine + 3-Oxopropanoate <-> beta-Alanine + Pyruvate | cytosol | 2.6.1.18 | SDM12873.1 | -
rxn00653_c0: 3-aminopropanal:NAD+ oxidoreductase | NADH + 2 H+ + beta-Alanine <-> 3-Aminopropanal + H2O + NAD | cytosol | 1.2.1.-, 1.2.1.19, 1.2.1.3 | SDM28656.1 or SDM00108.1 or SDL90894.1 or SDM72260.1 or SDM53739.1 | -
rxn01791_c0: (R)-Pantoate:beta-alanine ligase (AMP-forming) | Pantoate + ATP + beta-Alanine -> PPi + AMP + 2 H+ + PAN | cytosol | 6.3.2.1 | SDM23080.1 | -
rxn00346_c0: L-aspartate 1-carboxy-lyase (beta-alanine-forming) | L-Aspartate + H+ -> CO2 + beta-Alanine | cytosol | 4.1.1.11, 4.1.1.15 | SDM22207.1 | -